Model Exported from COBRA Toolbox (emilpaulitz/PCM): Shikimate Pathway
Organism: an organism or community that the file does not name
7 reactions and 8 genes.

1. 5-O-(1-Carboxyvinyl)-3-phosphoshikimate phosphate-lyase (chorismate-forming), EC 4.2.3.5
   5-Enolpyruvyl-shikimate-3-phosphate => Orthophosphate + Chorismate  (chloroplast)
   Genes: ATTul_0_1G44880

2. Phosphoenolpyruvate:D-erythrose-4-phosphate C-(1-carboxyvinyl)transferase (phosphate hydrolysing, 2-carboxy-2-oxoethyl-forming), EC 2.5.1.54
   H2O, water + Phosphoenolpyruvate + Erythrose 4-phosphate <=> Orthophosphate + 3-Deoxy-D-arabino-heptulosonate-7-phosphate  (chloroplast)
   Genes: ATTul_0_1G30830 or ATTul_0_4G41030 or ATTul_0_4G47480

3. 2-Dehydro-3-deoxy-D-arabino-heptonate 7-phosphate phosphate-lyase (cyclyzing), EC 4.2.3.4
   3-Deoxy-D-arabino-heptulosonate-7-phosphate => Orthophosphate + 3-Dehydroquinate  (chloroplast)
   Genes: ATTul_0_5G64400

4. 3-dehydroquinate hydro-lyase, EC 4.2.1.10
   3-Dehydroquinate <=> H2O, water + 3-Dehydroshikimate  (chloroplast)
   Genes: ATTul_0_3G15550

5. shikimate:NADP+ 3-oxidoreductase, EC 1.1.1.25, 1.1.1.282
   NADPH + H+, proton + 3-Dehydroshikimate => NADP+ + Shikimate  (chloroplast)
   Genes: ATTul_0_3G15550

6. SA kinase, EC 2.7.1.71
   Adenosine 5-triphosphate + Shikimate => Adenosine 5-diphosphate + H+, proton + Shikimate 3-phosphate  (chloroplast)

7. phosphoenolpyruvate:3-phosphoshikimate 5-O-(1-carboxyvinyl)-transferase, EC 2.5.1.19
   Phosphoenolpyruvate + Shikimate 3-phosphate <=> Orthophosphate + 5-Enolpyruvyl-shikimate-3-phosphate  (chloroplast)
   Genes: ATTul_0_1G44890 or ATTul_0_2G44080

Genes: ATTul_0_1G44880, ATTul_0_1G30830, ATTul_0_4G41030, ATTul_0_4G47480, ATTul_0_3G15550, ATTul_0_5G64400, ATTul_0_1G44890, ATTul_0_2G44080